A KEGG organism pathway
Organism: Nostoc sp. UHCC 0926 (Prokaryotes > Bacteria > Cyanobacteriota > Nostoc)
Derived from the reference map by orthology, which does not show that the pathway is active here.
Only part of this genome's gene assignments is listed here.

[Reactions]
- GDP-mannose => GDP-4-dehydro-6-deoxy-D-mannose. GDP-mannose <=> GDP-4-dehydro-6-deoxy-D-mannose + H2O (R00888, EC 4.2.1.47). Catalysed by GDPmannose 4,6-dehydratase: PQG02_14955.
- D-Fructose => D-Fructose 6-phosphate. ATP + D-Fructose <=> ADP + D-Fructose 6-phosphate (R00760, EC 2.7.1.4). Catalysed by fructokinase: PQG02_01070.
- D-Fructose 1,6-bisphosphate => D-Fructose 6-phosphate. D-Fructose 1,6-bisphosphate + H2O <=> D-Fructose 6-phosphate + Orthophosphate (R00762, EC 3.1.3.11). Catalysed by fructose-1,6-bisphosphatase I: fbp (PQG02_15825); fructose-1,6-bisphosphatase II / sedoheptulose-1,7-bisphosphatase: glpX (PQG02_22880).
- D-Fructose 1,6-bisphosphate <=> D-Glyceraldehyde 3-phosphate. D-Fructose 1,6-bisphosphate <=> Glycerone phosphate + D-Glyceraldehyde 3-phosphate (R01068, EC 4.1.2.13). Catalysed by fructose-bisphosphate aldolase, class II: fba (PQG02_22395).
- D-Glyceraldehyde 3-phosphate <=> Glycerone phosphate (R01015, EC 5.3.1.1). Catalysed by triosephosphate isomerase (TIM): tpiA (PQG02_29825).
- D-Fructose 1-phosphate <=> Glycerone phosphate + D-Glyceraldehyde (R02568, EC 4.1.2.13). Catalysed by fructose-bisphosphate aldolase, class II: fba.

Name of this pathway: Fructose and mannose metabolism - Nostoc sp. UHCC 0926
KEGG pathway nosq00051
Class: Metabolism > Carbohydrate metabolism
